KBase model GCF_000009365.1: Pyruvate metabolism
Organism: Alcanivorax borkumensis SK2
8 reactions and 11 genes.
The model file names no subsystems; reactions are grouped by the subsystem or pathway that their identifiers have in BiGG, VMH, KEGG or MetaCyc, so a group may be only a fragment of its pathway.

- Phosphate + Oxaloacetate + H+ <=> H2O + CO2 + Phosphoenolpyruvate in the cytosol. phosphate:oxaloacetate carboxy-lyase (adding phosphate;phosphoenolpyruvate-forming) (EC 4.1.1.31), encoded by ABO_RS03515.
- Oxaloacetate + H+ => CO2 + Pyruvate in the cytosol. oxaloacetate carboxy-lyase (pyruvate-forming) (EC 1.1.1.38, 1.1.1.40, 4.1.1.112), encoded by ABO_RS04355 or ABO_RS04360.
- H2O + ATP + Pyruvate => Phosphate + AMP + Phosphoenolpyruvate + 3 H+ in the cytosol. ATP:pyruvate,water phosphotransferase (EC 2.7.9.2), encoded by ABO_RS06845 and ABO_RS07395.
- H2O + Acetylphosphate => Phosphate + Acetate + H+ in the cytosol. Acetyl phosphate phosphohydrolase (EC 3.6.1.7), encoded by ABO_RS08000.
- H2O + (R)-S-Lactoylglutathione => GSH + H+ + D-Lactate in the cytosol. (R)-S-Lactoylglutathione hydrolase (EC 3.1.2.6), encoded by ABO_RS06325.
- (R)-S-Lactoylglutathione <=> GSH + 2-Oxopropanal in the cytosol. (R)-S-Lactoylglutathione methylglyoxal-lyase (isomerizing) (EC 4.4.1.5), encoded by ABO_RS03750 and ABO_RS00475.
- H2O + Acetyl-CoA + Glyoxalate => CoA + H+ + L-Malate in the cytosol. acetyl-CoA:glyoxylate C-acetyltransferase (thioester-hydrolysing, carboxymethyl-forming) (EC 2.3.3.9, 4.1.3.2), encoded by ABO_RS06550.
- NADP + L-Malate => NADPH + CO2 + Pyruvate in the cytosol. (S)-Malate:NADP+ oxidoreductase(oxaloacetate-decarboxylating) (EC 1.1.1.40), encoded by ABO_RS11495.